Histidine metabolism - Leifsonia sp. ZF2019
KEGG pathway leiz00340
Organism: Leifsonia sp. ZF2019 (Prokaryotes > Bacteria > Actinomycetota > Leifsonia)
Genes are placed on KEGG's reference pathway by orthology. The organism may not use every step.
Only part of this genome's gene assignments is listed here.
Class: Metabolism > Amino acid metabolism

Histidine biosynthesis, PRPP => histidine (module M00026, complete in this genome):
Step 1: 5-Phospho-alpha-D-ribose 1-diphosphate <=> 1-(5-Phospho-D-ribosyl)-ATP. Reaction R01071.
Step 2: 1-(5-Phospho-D-ribosyl)-ATP => Phosphoribosyl-AMP. 1-(5-Phospho-D-ribosyl)-ATP + H2O <=> Phosphoribosyl-AMP + Diphosphate (R04035, EC 3.6.1.31). Catalysed by phosphoribosyl-ATP pyrophosphohydrolase: IT072_11570.
Step 3: Phosphoribosyl-AMP => 5-(5-Phospho-D-ribosylaminoformimino)-1-(5-phosphoribosyl)-imidazole-4-carboxamide. Phosphoribosyl-AMP + H2O <=> 5-(5-Phospho-D-ribosylaminoformimino)-1-(5-phosphoribosyl)-imidazole-4-carboxamide (R04037, EC 3.5.4.19). Catalysed by phosphoribosyl-AMP cyclohydrolase: hisI (IT072_11555).
Step 4: 5-(5-Phospho-D-ribosylaminoformimino)-1-(5-phosphoribosyl)-imidazole-4-carboxamide <=> N-(5'-Phospho-D-1'-ribulosylformimino)-5-amino-1-(5''-phospho-D-ribosyl)-4-imidazolecarboxamide (R04640, EC 5.3.1.16). Catalysed by phosphoribosyl isomerase A: priA (IT072_12785).
Step 5: N-(5'-Phospho-D-1'-ribulosylformimino)-5-amino-1-(5''-phospho-D-ribosyl)-4-imidazolecarboxamide => D-erythro-1-(Imidazol-4-yl)glycerol 3-phosphate. N-(5'-Phospho-D-1'-ribulosylformimino)-5-amino-1-(5''-phospho-D-ribosyl)-4-imidazolecarboxamide + L-Glutamine <=> D-erythro-1-(Imidazol-4-yl)glycerol 3-phosphate + 1-(5'-Phosphoribosyl)-5-amino-4-imidazolecarboxamide + L-Glutamate (R04558, EC 4.3.2.10). Catalysed by imidazole glycerol-phosphate synthase subunit HisF: hisF (IT072_11560); imidazole glycerol-phosphate synthase subunit HisH: hisH (IT072_12790).
Step 6: D-erythro-1-(Imidazol-4-yl)glycerol 3-phosphate => 3-(Imidazol-4-yl)-2-oxopropyl phosphate. D-erythro-1-(Imidazol-4-yl)glycerol 3-phosphate <=> 3-(Imidazol-4-yl)-2-oxopropyl phosphate + H2O (R03457, EC 4.2.1.19). Catalysed by imidazoleglycerol-phosphate dehydratase: hisB (IT072_12795).
Step 7: 3-(Imidazol-4-yl)-2-oxopropyl phosphate <=> L-Histidinol phosphate. Reaction R03243.
Step 8: L-Histidinol phosphate => L-Histidinol. L-Histidinol phosphate + H2O <=> L-Histidinol + Orthophosphate (R03013, EC 3.1.3.15). Catalysed by histidinol-phosphatase: hisN (IT072_08445).
Step 9: L-Histidinol => L-Histidinal. L-Histidinol + NAD+ <=> L-Histidinal + NADH + H+ (R03012, EC 1.1.1.23). Catalysed by histidinol dehydrogenase: hisD (IT072_12360).
Step 10: L-Histidinal => L-Histidine. L-Histidinal + H2O + NAD+ <=> L-Histidine + NADH + H+ (R01163, EC 1.1.1.23). Catalysed by histidinol dehydrogenase: hisD.

Modules complete in this genome:
* Histidine biosynthesis, PRPP => histidine (M00026)
